D-Glutamine and D-glutamate metabolism in Borreliella mayonii
Subsystem of 1674146.69 (emmamglass/ProbioticsAndWomensHealth), a genome-scale metabolic model of Borreliella mayonii. It holds 4 reactions and 4 genes.
The model file names no subsystems; reactions are grouped by the subsystem or pathway that their identifiers have in BiGG, VMH, KEGG or MetaCyc, so a group may be only a fragment of its pathway.
The model names genes by KEGG entries, such as hht:F506_08165. These are probably homologs, not this organism's own genes.

1. D-Glutamine amidohydrolase (rxn01153_c), EC 3.5.1.2, 3.5.1.35, 3.5.1.38
   D-Glutamine + H2O → D-Glutamate + NH3  (cytosol)
   Genes: hht:F506_08165

2. UDP-N-acetylmuramoyl-L-alanine:D-glutamate ligase(ADP-forming) (rxn02008_c), EC 6.3.2.9
   UDP-N-acetylmuramoyl-L-alanine + ATP + D-Glutamate → UDP-N-acetylmuramoyl-L-alanyl-D-glutamate + ADP + Phosphate + H+  (cytosol)
   Genes: bmay:A7X70_02920

3. Glutamate Racemase (rxn00193_c), EC 5.1.1.3
   L-Glutamate ⇌ D-Glutamate  (cytosol)
   Genes: bmay:A7X70_00495

4. UDP-N-acetylmuramate:L-alanine ligase (ADP-forming) (rxn02286_c), EC 6.3.2.8
   ATP + L-Alanine + UDP-MurNAc → ADP + Phosphate + H+ + UDP-N-acetylmuramoyl-L-alanine  (cytosol)
   Genes: bmay:A7X70_04120

Genes: hht:F506_08165, bmay:A7X70_02920, bmay:A7X70_00495, bmay:A7X70_04120